Cardiolipin Biosynthesis CL(20:2(11Z,14Z)/20:2(11Z,14Z)/22:6(4Z,7Z,10Z,13Z,16Z,19Z)/20:4(5Z,8Z,11Z,14Z)) (SMP0246796)

Organism: Homo sapiens
Category: Metabolite Pathway / Metabolic

Reactions among these elements:
1. Dihydroxyacetone phosphate + NADH => Glycerol 3-phosphate + NAD; enzyme: Glycerol-3-phosphate dehydrogenase [NAD(+)], cytoplasmic (GPD1)
2. Eicosadienoyl-CoA + Glycerol 3-phosphate => Coenzyme A + LysoPA(20:2(11Z,14Z)/0:0); enzyme: Glycerol-3-phosphate acyltransferase (GPAM)
3. LysoPA(20:2(11Z,14Z)/0:0) + Eicosadienoyl-CoA => Coenzyme A + PA(20:2(11Z,14Z)/20:2(11Z,14Z)); enzyme: 1-Acyl-sn-glycerol-3-phosphate acyltransferase epsilon

Proteins:
Glycerol-3-phosphate dehydrogenase [NAD(+)], cytoplasmic (GPD1, P21695); 1-Acyl-sn-glycerol-3-phosphate acyltransferase epsilon (AGPAT5, Q9NUQ2); Phosphatidate cytidylyltransferase 2 (CDS2, O95674); CDP-diacylglycerol--glycerol-3-phosphate 3-phosphatidyltransferase, mitochondrial (PGS1, Q32NB8); Phosphatidylglycerophosphatase and protein-tyrosine phosphatase 1 (PTPMT1, Q8WUK0); Cardiolipin synthase (CRLS1, Q9UJA2); Glycerol-3-phosphate acyltransferase

Genes in the diagram:
GPAM

Metabolites:
CDP-DG(22:6(4Z,7Z,10Z,13Z,16Z,19Z)/20:4(5Z,8Z,11Z,14Z)); Coenzyme A; Cytidine monophosphate; Cytidine triphosphate; Dihydroxyacetone phosphate; Eicosadienoyl-CoA; Glycerol 3-phosphate; Hydrogen Ion; LysoPA(20:2(11Z,14Z)/0:0); NAD; NADH; PA(20:2(11Z,14Z)/20:2(11Z,14Z)); PG(16:0/16:0); Phosphate; Pyrophosphate; Water

Summary:
Cardiolipin (CL) is an important component of the inner mitochondrial membrane where it constitutes about 20% of the total lipid composition. It is essential for the optimal function of numerous enzymes that are involved in mitochondrial energy metabolism (Wikipedia). Cardiolipin biosynthesis occurs mainly in the mitochondria, but there also exists an alternative synthesis route for CDP-diacylglycerol that takes place in the endoplasmic reticulum. This second route may supplement this pathway. All membrane-localized enzymes are coloured dark green in the image. First, dihydroxyacetone phosphate (or glycerone phosphate) from glycolysis is used by the cytosolic enzyme glycerol-3-phosphate dehydrogenase [NAD(+)] to synthesize sn-glycerol 3-phosphate. Second, the mitochondrial outer membrane enzyme glycerol-3-phosphate acyltransferase esterifies an acyl-group to the sn-1 position of sn-glycerol 3-phosphate to form 1-acyl-sn-glycerol 3-phosphate (lysophosphatidic acid or LPA). Third, the enzyme 1-acyl-sn-glycerol-3-phosphate acyltransferase converts LPA into phosphatidic acid (PA or 1,2-diacyl-sn-glycerol 3-phosphate) by esterifying an acyl-group to the sn-2 position of the glycerol backbone. PA is then transferred to the inner mitochondrial membrane to continue cardiolipin synthesis. Fourth, magnesium-dependent phosphatidate cytidylyltransferase catalyzes the conversion of PA into CDP-diacylglycerol. Fifth, CDP-diacylglycerol--glycerol-3-phosphate 3-phosphatidyltransferase synthesizes phosphatidylglycerophosphate (PGP). Sixth, phosphatidylglycerophosphatase and protein-tyrosine phosphatase dephosphorylates PGP to form phosphatidylglycerol (PG). Last, cardiolipin synthase catalyzes the synthesis of cardiolipin by transferring a phosphatidyl group from a second CDP-diacylglycerol to PG. It requires a divalent metal cation cofactor.

References:
PMID 16678169, PMID 21173190, PMID 22409430, PMID 16460752, PMID 24549054, PMID 7772607, PMID 14702039, PMID 17974005